One subsystem of ASYN (opencobra/COBRA.papers), a genome-scale metabolic model of Homo sapiens: 14 reactions and 12 genes.

1. L-Alanine Transaminase, EC 2.6.1.2
   2-Oxoglutarate + L-Alanine -> Pyruvate + L-Glutamate  (cytosol)
   Genes: GPT or GPT2
   Evidence: PMID 11863375

2. Glutaminase, Mitochondrial, EC 3.5.1.2
   H2O + L-Glutamine -> L-Glutamate + Ammonium  (mitochondrion)
   Genes: GLS or GLS2 or GLS2
   Evidence: PMID 10719215, 12579526

3. 4-Aminobutyrate Transaminase, Reversible, Mitochondrial, EC 2.6.19.4
   2-Oxoglutarate + 4-Aminobutanoate <-> L-Glutamate + Succinic Semialdehyde  (mitochondrion)
   Genes: ABAT or ABAT
   Evidence: PMID 10407778, 7721088

4. Glutamate Dehydrogenase (NAD), Mitochondrial, EC 1.4.1.3
   H2O + NAD+ + L-Glutamate -> H+ + 2-Oxoglutarate + NADH + Ammonium  (mitochondrion)
   Genes: GLUD2 or GLUD1
   Evidence: PMID 12324473, 3368458

5. Glutamate Dehydrogenase (NADP), Mitochondrial, EC 1.4.1.4
   H2O + NADP+ + L-Glutamate -> H+ + NADPH + 2-Oxoglutarate + Ammonium  (mitochondrion)
   Genes: GLUD2 or GLUD1
   Evidence: PMID 12324473, 3368458

6. Succinate-Semialdehyde:NAD+ Oxidoreductase, EC 1.2.1.24
   H2O + NAD+ + Succinic Semialdehyde <-> 2 H+ + NADH + Succinate  (mitochondrion)
   Genes: ALDH5A1
   Evidence: PMID 3190233, 656447, 7616245, 7814412

7. Succinate-Semialdehyde:NADP+ Oxidoreductase, EC 1.2.1.16
   H2O + NADP+ + Succinic Semialdehyde -> 2 H+ + NADPH + Succinate  (mitochondrion)
   Evidence: PMID 4066712, 7814412

8. Formation of 4-Hydroxy-Butyrate, EC 2.3.1.9
   H+ + NADH + Succinic Semialdehyde -> NAD+ + 4-Hydroxy-Butyrate  (mitochondrion)
   Evidence: PMID 9553943, 3126356
   Note: 4-Hydroxybutyric Acid and the Clinical Phenotype of Succinic Semialdehyde Dehydrogenase Deficiency, an Inborn Error of GABA Metabolism. In addition to the previously reported abnormalities, urine extracts from three cases of succinic semialdehyde dehydrogenase deficiency have shown consistently increased amounts of 2,4-dihydroxybutyric acid, and its lactone, and 3-hydroxypropionic acid, metabolites related to the alpha-oxidation of 4-hydroxybutyric acid. Threo- and erythro-4,5-dihydroxyhexanoic acids have also been identified for the first time and probably arise from the reaction of succinic 

9. Glutathione Oxidoreductase, EC 1.8.1.7
   H+ + NADPH + Glutathione Disulfide (Oxidized Glutathione) -> NADP+ + 2 Reduced Glutathione  (cytosol)
   Genes: GSR
   Evidence: PMID 10708558
   Note: NCD, TV This EC (1.6.4.2) is obsolete.  The new EC is 1.8.1.7. http://www.genome.ad.jp/dbget-bin/www_bget?ec:1.6.4.2

10. Glutathione Oxidoreductase, EC 1.8.1.7
   H+ + NADPH + Glutathione Disulfide (Oxidized Glutathione) -> NADP+ + 2 Reduced Glutathione  (mitochondrion)
   Genes: GSR
   Evidence: PMID 10708558, 15149466
   Note: NCD, TV This EC (1.6.4.2) is obsolete.  The new EC is 1.8.1.7. http://www.genome.ad.jp/dbget-bin/www_bget?ec:1.6.4.2

11. 1-Pyrroline-5-Carboxylate Dehydrogenase, Mitochondrial, EC 1.5.1.12
   2 H2O + NAD+ + 1-Pyrroline-5-Carboxylate -> H+ + NADH + L-Glutamate  (mitochondrion)
   Genes: ALDH4A1 or ALDH4A1
   Evidence: PMID 8621661, 9700195

12. Aspartate Ammonia-Lyase, EC 4.3.1.1
   L-Aspartate -> Ammonium + Fumarate  (cytosol)
   Genes: FH

13. Glutaminase, EC 3.5.1.2, 3.5.1.38
   H2O + L-Glutamine -> Ammonium + L-Glutamate  (cytosol)
   Genes: GLS2
   Evidence: PMID 11015561, 11130979, 17267261, 6704422
   KEGG R00256

14. N-Acetyl-glutamate acylase
   H2O + N-Acetyl-L-Glutamate -> L-Glutamate + Acetate  (cytosol)
   Genes: ACY1

Genes: ABAT, GPT, GPT2, GLUD2, GLUD1, GLS, GLS2, GSR, ALDH4A1, ALDH5A1, FH, ACY1

Subsystem: Glutamate metabolism